One subsystem of Path2Models BMID000000142197, a genome-scale metabolic model of Helicobacter pylori OK113: 20 reactions and 17 genes.
The model assigns no subsystems; reactions are grouped by the KEGG pathway of their KEGG reaction, so a group may be only a fragment of its pathway. Arrows are two-way because the pipeline did not curate directions.

1. UDPglucose:lipopolysaccharide glucosyltransferase, EC 2.4.1.-, 2.4.1.58
   UDP + D-glucosyllipopolysaccharide <=> 1-acyl-sn-glycero-3-phosphoserine + UDP-D-glucose(2-)  (intracellular)
   Genes: HPOK113_0167 or HPOK113_1331

2. D-glycero-beta-D-manno-heptose-7-phosphate aldose-ketose-isomerase, EC 5.3.1.28
   sedoheptulose 7-phosphate(2-) <=> D-glycero-beta-D-manno-heptose 7-phosphate  (intracellular)
   Genes: HPOK113_0866

3. ATP:D-glycero-beta-D-manno-heptose 7-phosphate 1-phosphotransferase, EC 2.7.1.167
   H(+) + D-glycero-beta-D-manno-heptose 1,7-bisphosphate + ADP <=> D-glycero-beta-D-manno-heptose 7-phosphate + ATP  (intracellular)
   Genes: HPOK113_0867

4. D-glycero-beta-D-manno-heptose 1,7-bisphosphate 7-phosphohydrolase, EC 3.1.3.82
   D-glycero-beta-D-manno-heptose 1,7-bisphosphate + H2O <=> D-glycero-beta-D-manno-heptose 1-phosphate + phosphate  (intracellular)
   Genes: HPOK113_0869

5. ATP:D-glycero-beta-D-manno-heptose 1-phosphate adenylyltransferase, EC 2.7.7.70
   H(+) + D-glycero-beta-D-manno-heptose 1-phosphate + ATP <=> diphosphate(3-) + ADP-D-glycero-D-manno-heptose(2-)  (intracellular)
   Genes: HPOK113_0867

6. ADP-D-glycero-D-manno-heptose 6-epimerase, EC 5.1.3.20
   ADP-D-glycero-D-manno-heptose(2-) <=> ADP-L-glycero-beta-D-manno-heptose  (intracellular)
   Genes: HPOK113_0868

7. CTP:3-deoxy-D-manno-octulosonate cytidylyltransferase, EC 2.7.7.38
   H(+) + diphosphate(3-) + CMP-3-deoxy-D-manno-octulosonate <=> CTP(3-) + 3-deoxy-D-manno-octulosonate  (intracellular)
   Genes: HPOK113_0239

8. 3-Deoxy-D-manno-octulosonate-8-phosphate 8-phosphohydrolase, EC 3.1.3.45
   phosphate + 3-deoxy-D-manno-octulosonate <=> 8-phosphonato-3-deoxy-D-manno-oct-2-ulosonate(3-) + H2O  (intracellular)
   Genes: HPOK113_1505

9. phosphoenolpyruvate:D-arabinose-5-phosphate C-(1-carboxyvinyl)transferase (phosphate-hydrolysing, 2-carboxy-2-oxoethyl-forming), EC 2.5.1.55, 4.1.2.16
   D-arabinose 5-phosphate + H2O + phosphoenolpyruvate <=> 8-phosphonato-3-deoxy-D-manno-oct-2-ulosonate(3-) + phosphate  (intracellular)
   Genes: HPOK113_0003

10. R05146, EC 2.3.1.-
   (KDO)2-(lauroyl)-lipid IVA + holo-[acyl-carrier protein] <=> a dodecanoyl-[acp] + (KDO)2-lipid IVA  (intracellular)
   Genes: HPOK113_0289

11. CMP-3-deoxy-D-manno-oct-2-ulosonate:(KDO)-lipid IVA 3-deoxy-D-manno-oct-2-ulosonate transferase, EC 2.4.99.13
   H(+) + CMP + (KDO)2-lipid IVA <=> (KDO)-lipid IVA + CMP-3-deoxy-D-manno-octulosonate  (intracellular)
   Genes: HPOK113_0964

12. CMP-3-deoxy-D-manno-oct-2-ulosonate:lipid IVA 3-deoxy-D-manno-oct-2-ulosonate transferase, EC 2.4.99.12
   H(+) + (KDO)-lipid IVA + CMP <=> lipid IVA(4-) + CMP-3-deoxy-D-manno-octulosonate  (intracellular)
   Genes: HPOK113_0964

13. ATP:2,3,2',3'-tetrakis(3-hydroxytetradecanoyl)-D-glucosaminyl-beta-D-1,6-glucosaminyl-alpha-phosphate 4-O'-phosphotransferase, EC 2.7.1.130
   H(+) + lipid IVA(4-) + ADP <=> lipid A disaccharide + ATP  (intracellular)
   Genes: HPOK113_0336

14. UDP-2,3-bis(3-hydroxytetradecanoyl)glucosamine:2,3-bis-(3-hydroxytetradecanoyl)-alpha-D-glucosaminyl-1-phosphate 2,3-bis(3-hydroxytetradecanoyl)-glucosaminyltransferase, EC 2.4.1.182
   H(+) + lipid A disaccharide + UDP <=> UDP-2,3-bis(3-hydroxytetradecanoyl)-D-glucosamine(2-) + lipid X(2-)  (intracellular)
   Genes: HPOK113_0876

15. UDP-2,3-bis[(3R)-3-hydroxymyristoyl]-alpha-D-glucosamine 2,3-bis[(3R)-3-hydroxymyristoyl]-beta-D-glucosaminyl 1-phosphate phosphohydrolase, EC 3.6.1.54
   2 H(+) + lipid X(2-) + UMP(2-) <=> UDP-2,3-bis(3-hydroxytetradecanoyl)-D-glucosamine(2-) + H2O  (intracellular)
   Genes: HPOK113_1021

16. (3R)-3-hydroxymyristoyl-[acyl-carrier protein]:UDP-3-O-[(3R)-3-hydroxymyristoyl]-alpha-D-glucosamine N-acetyltransferase, EC 2.3.1.191
   UDP-2,3-bis(3-hydroxytetradecanoyl)-D-glucosamine(2-) + holo-[acyl-carrier protein] <=> (3R)-3-Hydroxytetradecanoyl-[acyl-carrier protein] + UDP-3-O-[(3R)-3-hydroxytetradecanoyl]-D-glucosamine(1-)  (intracellular)
   Genes: HPOK113_0204

17. (R)-3-Hydroxytetradecanoly-[acyl-carrier-protein]:UDP-N-acetyl-glucosamine 3-O-(3-hydroxytetradecanoyl)transferase, EC 2.3.1.129
   UDP-3-O-[(3R)-3-hydroxytetradecanoyl]-N-acetyl-alpha-D-glucosamine + holo-[acyl-carrier protein] <=> (3R)-3-Hydroxytetradecanoyl-[acyl-carrier protein] + UDP-N-acetyl-alpha-D-glucosamine(2-)  (intracellular)
   Genes: HPOK113_0028

18. UDP-3-O-[(3R)-3-hydroxymyristoyl]-N-acetylglucosamine amidohydrolase, EC 3.5.1.108
   H2O + UDP-3-O-[(3R)-3-hydroxytetradecanoyl]-N-acetyl-alpha-D-glucosamine <=> UDP-3-O-[(3R)-3-hydroxytetradecanoyl]-D-glucosamine(1-) + acetate  (intracellular)
   Genes: HPOK113_0402

19. D-glycero-alpha-D-manno-heptose 1,7-bisphosphate 7-phosphohydrolase, EC 3.1.3.83
   H2O + D-glycero-alpha-D-manno-heptose 1,7-bisphosphate <=> D-glycero-alpha-D-manno-heptose 1-phosphate + phosphate  (intracellular)
   Genes: HPOK113_0869

20. D-glycero-alpha-D-manno-heptose 7-phosphate aldose-ketose-isomerase, EC 5.3.1.28
   sedoheptulose 7-phosphate(2-) <=> D-glycero-alpha-D-manno-heptose 7-phosphate  (intracellular)
   Genes: HPOK113_0866

Genes: HPOK113_0239, HPOK113_1505, HPOK113_0336, HPOK113_0876, HPOK113_0167, HPOK113_1331, HPOK113_0866, HPOK113_0869, HPOK113_0867, HPOK113_0289, HPOK113_0964, HPOK113_0868, HPOK113_1021, HPOK113_0003, HPOK113_0204, HPOK113_0402, HPOK113_0028

Subsystem: Lipopolysaccharide biosynthesis